One subsystem of 38347.3 (emmamglass/PATHGENN), a genome-scale metabolic model of Leptospira interrogans serovar Hardjo-prajitno: 9 reactions and 11 genes.
The model file names no subsystems; reactions are grouped by the subsystem or pathway that their identifiers have in BiGG, VMH, KEGG or MetaCyc, so a group may be only a fragment of its pathway.
Gene identifiers with a prefix, such as lis:LIL_13546, appear to be sequence matches in KEGG and can belong to other species.

reaction | equation | compartment | EC | gene rule | PMID
GLUTATHIONE PEROXIDASE 6 | H2O2 + 2 GSH => 2 H2O + Oxidized glutathione | cytosol | 1.11.1.9 | lis:LIL_13546 or lis:LIL_10968 | -
Isocitrate Dehydrogenase (Nadp+) | NADP + Isocitrate => NADPH + CO2 + 2-Oxoglutarate | cytosol | 1.1.1.42 | lil:LA_4171 or lil:LA_4067 | -
S-adenosylmethioninamine:cadaverine 3-aminopropyltransferase | Cadaverine + S-Adenosylmethioninamine <=> Aminopropylcadaverine + H+ + 5-Methylthioadenosine | cytosol | 2.5.1.16 | lil:LB_311 or lis:LIL_10439 | -
(5-Glutamyl)-peptide:amino-acid 5-glutamyltransferase | R-S-Glutathione + H2O <=> R-S-Cysteinylglycine + L-Glutamate | cytosol | 2.3.2.2 | lil:LA_2105 | -
Glutathione Gamma-Glutamylaminopeptidase | H2O + GSH <=> L-Glutamate + Cys-Gly | cytosol | 2.3.2.2, 3.4.19.13 | lil:LA_2105 | -
Gamma-Glutamylcysteine Synthetase | ATP + L-Glutamate + L-Cysteine => gamma-Glutamylcysteine + ADP + Phosphate + H+ | cytosol | 6.3.2.2 | lil:LA_2106 or hcv:FTV88_0636 | -
L-cysteinylglycine dipeptidase | Cys-Gly + H2O <=> Glycine + L-Cysteine | cytosol | 3.4.11.1, 3.4.11.2, 3.4.11.23 | lil:LA_3441 or lic:LIC_12591 | -
Cytosol Aminopeptidase | R-S-Cysteinylglycine + H2O <=> R-S-Alanine + Glycine | cytosol | 3.4.11.1, 3.4.11.2, 3.4.11.23 | lil:LA_3441 or lic:LIC_12591 | -
Glutathione:L-Amino-Acid 5-Glutamyltransferase | L-Amino acid + GSH <=> (5-L-Glutamyl)-L-amino acid + Cys-Gly | cytosol | 2.3.2.2 | lil:LA_2105 | -

Genes: lis:LIL_13546, lis:LIL_10968, lil:LA_4171, lil:LA_4067, lil:LB_311, lis:LIL_10439, lil:LA_3441, lic:LIC_12591, lil:LA_2105, lil:LA_2106, hcv:FTV88_0636

Subsystem: Glutathione metabolism